One subsystem of EhellemATCC50504 (maureencarey/paradigm), a genome-scale metabolic model of an organism or community that the file does not name: 21 reactions and 23 genes.
The model file names no subsystems; reactions are grouped by the subsystem or pathway that their identifiers have in BiGG, VMH, KEGG or MetaCyc, so a group may be only a fragment of its pathway.

- L-Alanine + ATP + TRNA(Ala) → L-Alanyl-tRNA(Ala) + AMP + Diphosphate in the cytoplasm. Alanyl-tRNA synthetase (EC 6.1.1.7), encoded by EHEL_021430-t26_1-p1.
- L-Arginine + ATP + TRNA(Arg) → AMP + L-Arginyl-tRNA(Arg) + Diphosphate in the cytoplasm. Arginyl-tRNA synthetase (EC 6.1.1.19), encoded by EHEL_080480-t26_1-p1.
- L-Aspartate + ATP + TRNA(Asp) → AMP + L-Aspartyl-tRNA(Asp) + Diphosphate in the cytoplasm. Aspartyl-tRNA synthetase (EC 6.1.1.23, 6.1.1.12), encoded by EHEL_060730-t26_1-p1.
- ATP + L-Lysine + TRNA(Lys) → AMP + L-Lysine-tRNA (Lys) + Diphosphate in the cytoplasm. Lysyl-tRNA synthetase (EC 6.1.1.6), encoded by EHEL_040490-t26_1-p1.
- ATP + TRNA(Val) + L-Valine → AMP + Diphosphate + L-Valyl-tRNA(Val) in the cytoplasm. Valyl-tRNA synthetase (EC 6.1.1.9), encoded by EHEL_041070-t26_1-p1 or EHEL_060200-t26_1-p1.
- ATP + L-Phenylalanine + TRNA(Phe) → AMP + L-Phenylalanyl-tRNA(Phe) + Diphosphate in the cytoplasm. Phenylalanyl-tRNA synthetase (EC 6.1.1.20), encoded by EHEL_071640-t26_1-p1 or EHEL_040810-t26_1-p1.
- ATP + L-Cysteine + TRNA(Cys) → AMP + L-Cysteinyl-tRNA(Cys) + Diphosphate in the cytoplasm. Cysteinyl-tRNA synthetase (EC 6.1.1.16, 6.1.1.15), encoded by EHEL_080410-t26_1-p1.
- ATP + L-Leucine + TRNA(Leu) → AMP + L-Leucyl-tRNA(Leu) + Diphosphate in the cytoplasm. Leucyl-tRNA synthetase (EC 6.1.1.4), encoded by EHEL_060200-t26_1-p1.
- ATP + L-Methionine + TRNA(Met) → AMP + L-Methionyl-tRNA (Met) + Diphosphate in the cytoplasm. Methionyl-tRNA synthetase (EC 6.1.1.10), encoded by EHEL_041480-t26_1-p1 or EHEL_110770-t26_1-p1.
- ATP + L-Threonine + TRNA(Thr) → AMP + Diphosphate + L-Threonyl-tRNA(Thr) in the cytoplasm. Threonyl-tRNA synthetase (EC 6.1.1.3), encoded by EHEL_071550-t26_1-p1 or EHEL_021290-t26_1-p1.
- ATP + TRNA(Trp) + L-Tryptophan → AMP + Diphosphate + L-Tryptophanyl-tRNA(Trp) in the cytoplasm. Tryptophanyl-tRNA synthetase (EC 6.1.1.2), encoded by EHEL_110400-t26_1-p1.
- L-Asparagine + ATP + TRNA Asn → AMP + L-Asparaginyl-tRNA(Asn) + Diphosphate in the cytoplasm. Asparaginyl-tRNA synthetase (EC 6.1.1.22), encoded by EHEL_091690-t26_1-p1.
- ATP + L-Glutamine + TRNA(Gln) → AMP + L-Glutaminyl-tRNA(Gln) + Diphosphate in the cytoplasm. Glutaminyl-tRNA synthetase (EC 6.1.1.18), encoded by EHEL_101480-t26_1-p1 or EHEL_021140-t26_1-p1.
- ATP + Glycine + TRNA(Gly) → AMP + Glycyl-tRNA(Gly) + Diphosphate in the cytoplasm. Glycyl-tRNA synthetase (EC 6.1.1.14), encoded by EHEL_101830-t26_1-p1.
- ATP + L-Histidine + TRNA(His) → AMP + L-Histidyl-tRNA(His) + Diphosphate in the cytoplasm. Histidyl-tRNA synthetase (EC 6.1.1.21), encoded by EHEL_060570-t26_1-p1.
- ATP + L-Isoleucine + TRNA(Ile) → AMP + L-Isoleucyl-tRNA(Ile) + Diphosphate in the cytoplasm. Isoleucyl-tRNA synthetase (EC 6.1.1.5), encoded by EHEL_110980-t26_1-p1.
- ATP + L-Proline + TRNA(Pro) → AMP + Diphosphate + L-Prolyl-tRNA(Pro) in the cytoplasm. Prolyl-tRNA synthetase (EC 6.1.1.15), encoded by EHEL_021290-t26_1-p1.
- ATP + L-Serine + TRNA(Ser) → AMP + Diphosphate + L-Seryl-tRNA(Ser) in the cytoplasm. Seryl-tRNA synthetase (EC 6.1.1.11), encoded by EHEL_040660-t26_1-p1.
- ATP + TRNA(Tyr) + L-Tyrosine → AMP + Diphosphate + L-Tyrosyl-tRNA(Tyr) in the cytoplasm. Tyrosyl-tRNA synthetase (EC 6.1.1.1), encoded by EHEL_051220-t26_1-p1.
- L-Asparagine + ATP + TRNA Asn → AMP + L-Asparaginyl-tRNA(Asn) + H+ + Diphosphate in the cytoplasm. Asparaginyl tRNA synthetase (EC 6.1.1.22), encoded by EHEL_091690.
- ATP + L-Serine + TRNA(SeCys) → AMP + Diphosphate + L-Seryl-tRNA(Sec) in the cytoplasm. Seryl-tRNA synthetase (selenocystein) (EC 6.1.1.11), no gene assigned.

Genes: EHEL_021430-t26_1-p1, EHEL_080480-t26_1-p1, EHEL_060730-t26_1-p1, EHEL_040490-t26_1-p1, EHEL_041070-t26_1-p1, EHEL_060200-t26_1-p1, EHEL_071640-t26_1-p1, EHEL_040810-t26_1-p1, EHEL_080410-t26_1-p1, EHEL_041480-t26_1-p1, EHEL_110770-t26_1-p1, EHEL_071550-t26_1-p1, EHEL_021290-t26_1-p1, EHEL_110400-t26_1-p1, EHEL_091690-t26_1-p1, EHEL_101480-t26_1-p1, EHEL_021140-t26_1-p1, EHEL_101830-t26_1-p1, EHEL_060570-t26_1-p1, EHEL_110980-t26_1-p1, EHEL_040660-t26_1-p1, EHEL_051220-t26_1-p1, EHEL_091690

Subsystem: tRNA charging